One subsystem of KBase model GCF_000493735.1, a genome-scale metabolic model of Carnobacterium inhibens subsp. gilichinskyi: 4 reactions.
The model file names no subsystems; reactions are grouped by the subsystem or pathway that their identifiers have in BiGG, VMH, KEGG or MetaCyc, so a group may be only a fragment of its pathway.

reaction | equation | compartment | EC | gene rule | PMID
2-dehydro-3-deoxy-L-pentonate glycolaldehyde-lyase (pyruvate-forming) | Pyruvate + Glycolaldehyde => 2-Dehydro-3-deoxy-L-pentonate | cytosol | 4.1.2.18, 4.1.2.28 | - | -
2-Dehydro-3-deoxy-L-arabinonate hydro-lyase | 2-Dehydro-3-deoxy-L-pentonate => H2O + 2,5-Dioxopentanoate | cytosol | 4.2.1.141, 4.2.1.43 | - | -
5-Dehydro-4-deoxy-D-glucarate tartronate-semialdehyde-lyase | Pyruvate + Tartronate semialdehyde => 5-Dehydro-4-deoxy-D-glucarate | cytosol | 4.1.2.20 | - | -
5-Dehydro-4-deoxy-D-glucarate hydro-lyase (decarboxylating) | H+ + 5-Dehydro-4-deoxy-D-glucarate => H2O + CO2 + 2,5-Dioxopentanoate | cytosol | 4.2.1.41 | - | -

Subsystem: Ascorbate and aldarate metabolism